Polyketide sugar unit biosynthesis in Lactiplantibacillus plantarum WCFS1
Subsystem of Model Exported from COBRA Toolbox (Aruldoss-Immanuel/Community_model), a genome-scale metabolic model of Lactiplantibacillus plantarum WCFS1. It holds 7 reactions and 7 genes.

reaction | equation | compartment | EC | gene rule | PMID
G1PTT: glucose 1 phosphate thymidylyltransferase | H+ + dTTP + D-Glucose 1-phosphate -> Diphosphate + dTDPglucose | cytoplasm | 2.7.7.24 | lp_1186 | -
TDPGDH: dTDPglucose 4,6-dehydratase | dTDPglucose -> H2O + dTDP-4-dehydro-6-deoxy-D-glucose | cytoplasm | 4.2.1.46 | lp_1189 | -
TDPDRE: dTDP-4-dehydrorhamnose 3,5-epimerase | dTDP-4-dehydro-6-deoxy-D-glucose <-> dTDP-4-dehydro-6-deoxy-L-mannose | cytoplasm | 5.1.3.13 | lp_1188 | -
TDPDRR: dTDP-4-dehydrorhamnose reductase | NADP+ + dTDP-6-deoxy-L-mannose <-> H+ + NADPH + dTDP-4-dehydro-6-deoxy-L-mannose | cytoplasm | 1.1.1.133 | lp_1190 | -
RMI: L-rhamnose isomerase | L-Rhamnose <-> L-Rhamnulose | cytoplasm | 5.3.1.14 | lp_3593 | -
RMK: rhamnulokinase | ATP + L-Rhamnulose -> ADP + H+ + L-Rhamnulose 1-phosphate | cytoplasm | 2.7.1.5 | lp_3595 | -
RMPA: Rhamnulose-1-phosphate aldolase | L-Rhamnulose 1-phosphate <-> Dihydroxyacetone phosphate + L-Lactaldehyde | cytoplasm | 4.1.2.19 | lp_3592 | -

Genes: lp_1186, lp_3593, lp_3595, lp_3592, lp_1188, lp_1190, lp_1189